Glycolysis / Gluconeogenesis in an organism or community that the file does not name
Subsystem of NP_bin_11_pep (JianfengLiu1/Biohydrogen_GEMs_iMeta), a genome-scale metabolic model of an organism or community that the file does not name. It holds 15 reactions and 12 genes.
The model file names no subsystems; reactions are grouped by the subsystem or pathway that their identifiers have in BiGG, VMH, KEGG or MetaCyc, so a group may be only a fragment of its pathway.

- D-Glycerate 2-phosphate <=> H2O + Phosphoenolpyruvate in the cytosol. Enolase (EC 4.2.1.11), no gene assigned. Rhea 10164, 10165; KEGG R00658; MetaNetX MNXR97932.
- Beta D glucose 6 phosphate <=> D-Fructose 6-phosphate in the cytosol. Glucose 6 phosphate isomerase (EC 5.3.1.9), encoded by NP_bin_11_GM000042. KEGG R03321; MetaNetX MNXR99910.
- ATP + D-Fructose 6-phosphate => ADP + D-Fructose 1,6-bisphosphate + H+ in the cytosol. Phosphofructokinase (EC 2.7.1.11), encoded by NP_bin_11_GM000043 or NP_bin_11_GM000625. Rhea 16109, 16110; MetaNetX MNXR102507.
- D-Fructose 1,6-bisphosphate <=> Dihydroxyacetone phosphate + Glyceraldehyde 3-phosphate in the cytosol. Fructose-bisphosphate aldolase (EC 4.1.2.13), encoded by NP_bin_11_GM000221. Rhea 14729, 14730; KEGG R01068; MetaNetX MNXR99459.
- Dihydroxyacetone phosphate <=> Glyceraldehyde 3-phosphate in the cytosol. Triose-phosphate isomerase (EC 5.3.1.1), encoded by NP_bin_11_GM000098 or NP_bin_11_GM000099. Rhea 18585, 18586; KEGG R01015; MetaNetX MNXR104918.
- Glyceraldehyde 3-phosphate + Nicotinamide adenine dinucleotide + Phosphate <=> 3-Phospho-D-glyceroyl phosphate + H+ + Nicotinamide adenine dinucleotide - reduced in the cytosol. Glyceraldehyde-3-phosphate dehydrogenase (EC 1.2.1.12, 1.2.1.59), encoded by NP_bin_11_GM000097. Rhea 10300, 10301; KEGG R01061; MetaNetX MNXR100040.
- 3-Phospho-D-glyceroyl phosphate + H+ + Nicotinamide adenine dinucleotide phosphate - reduced => Glyceraldehyde 3-phosphate + Nicotinamide adenine dinucleotide phosphate + Phosphate in the cytosol. Glyceraldehyde-3-phosphate dehydrogenase (NAD(P)+) (phosphorylating) (EC 1.2.1.13, 1.2.1.59), encoded by NP_bin_11_GM000097. Rhea 10296, 10297; KEGG R01063; MetaNetX MNXR100041.
- 3-Phospho-D-glycerate + ATP <=> 3-Phospho-D-glyceroyl phosphate + ADP in the cytosol. Phosphoglycerate kinase (EC 2.7.2.3), encoded by NP_bin_11_GM000098. Rhea 14801, 14802; KEGG R01512; MetaNetX MNXR102538.
- D-Glucose 6-phosphate <=> D-Fructose 6-phosphate in the cytosol. Glucose-6-phosphate isomerase (EC 5.3.1.9), encoded by NP_bin_11_GM000042. MetaNetX MNXR102535.
- Alpha-D-glucose 6 phosphate <=> D-Fructose 6-phosphate in the cytosol. Glucose-6-phosphateisomerase,glycosome, encoded by NP_bin_11_GM000042.
- D-Glucose (glc__bD_c) <=> D-Glucose (glc__D_c) in the cytosol. Aldose 1-epimerase (glucose), encoded by NP_bin_11_GM000323. MetaNetX MNXR138465.
- ATP + D-Glucose => ADP + D-Glucose 6-phosphate + H+ in the cytosol. Hexokinase (D-glucose:ATP) (EC 2.7.1.1, 2.7.1.2), encoded by NP_bin_11_GM000555. Rhea 17825, 17826; KEGG R00299; MetaNetX MNXR100612.
- ATP + D-Glucose 1-phosphate + H+ => ADPglucose + Diphosphate in the cytosol. Glucose-1-phosphate adenylyltransferase (EC 2.7.7.27), encoded by NP_bin_11_GM000337. Rhea 12120, 12121; KEGG R00948; MetaNetX MNXR100243.
- D-Glucose 1-phosphate <=> Alpha-D-glucose 6 phosphate in the cytosol. Phosphoglucomutase (EC 5.4.2.2, 5.4.2.5), encoded by NP_bin_11_GM000464. Rhea 23536, 23537; KEGG R00959; MetaNetX MNXR102528.
- D-Glycerate 2-phosphate <=> 3-Phospho-D-glycerate in the cytosol. Phosphoglycerate mutase (EC 5.4.2.1, 5.4.2.11, 5.4.2.12), encoded by NP_bin_11_GM000581. Rhea 15901, 15902; KEGG R01518; MetaNetX MNXR102547.